One subsystem of all_models_refined (auz107/DS_Lab), a genome-scale metabolic model of Cryptosporidium hominis: 3 reactions.
The model file names no subsystems; reactions are grouped by the subsystem or pathway that their identifiers have in BiGG, VMH, KEGG or MetaCyc, so a group may be only a fragment of its pathway.

- H2O + S-Adenosyl-L-homocysteine → Adenosine + hcys-L in the cytosol. Adenosylhomocysteinase (EC 3.3.1.1), no gene assigned.
- S-Adenosyl-L-methionine + DNA → H+ + S-Adenosyl-L-homocysteine + DNA 5-methylcytosine in the nucleus. DNA (cytosine-5-)-methyltransferase, nucleus (EC 2.1.1.37), no gene assigned.
- H2O + ATP C10H12N5O13P3 + met-L → Diphosphate + Phosphate + S-Adenosyl-L-methionine in the cytosol. Methionine adenosyltransferase (EC 2.5.1.6), no gene assigned.

Subsystem: Methionine Metabolism